Tetracycline biosynthesis in Methylococcus capsulatus (strain ATCC 33009 / NCIMB 11132 / Bath)
Subsystem of Path2Models BMID000000141026, a genome-scale metabolic model of Methylococcus capsulatus (strain ATCC 33009 / NCIMB 11132 / Bath). It holds 1 reaction and 4 genes.
The model assigns no subsystems; reactions are grouped by the KEGG pathway of their KEGG reaction, so a group may be only a fragment of its pathway. Arrows are two-way because the pipeline did not curate directions.

1. Acetyl-CoA:carbon-dioxide ligase (ADP-forming) (MNXR358_i), EC 6.4.1.2
   H(+) + malonyl-CoA(5-) + ADP + phosphate ⇌ acetyl-CoA(4-) + ATP + bicarbonate  (intracellular)
   Genes: accB or accC or MCA_RS08870 or accD

Genes: accB, accC, MCA_RS08870, accD